One subsystem of KBase model GCF_000058485.1, a genome-scale metabolic model of Frankia alni ACN14a: 16 reactions and 23 genes.
The model file names no subsystems; reactions are grouped by the subsystem or pathway that their identifiers have in BiGG, VMH, KEGG or MetaCyc, so a group may be only a fragment of its pathway.

1. L-Aspartic acid:oxygen oxidoreductase (deaminating), EC 1.4.3.16, 1.4.3.2
   H2O + O2 + L-Aspartate → NH3 + H2O2 + Oxaloacetate  (cytosol)
   Genes: FRAAL_RS29120

2. L-Aspartate:2-oxoglutarate aminotransferase, EC 2.6.1.1
   2-Oxoglutarate + L-Aspartate ⇌ L-Glutamate + Oxaloacetate  (cytosol)
   Genes: FRAAL_RS06155 and FRAAL_RS04605

3. L-glutamine:D-fructose-6-phosphate isomerase (deaminating), EC 2.6.1.16
   L-Glutamine + D-fructose-6-phosphate ⇌ L-Glutamate + D-Glucosamine phosphate  (cytosol)
   Genes: FRAAL_RS04865

4. (S)-1-pyrroline-5-carboxylate:NAD+ oxidoreductase, EC 1.5.1.12
   2 H2O + NAD + 1-Pyrroline-5-carboxylate ⇌ NADH + L-Glutamate + H+  (cytosol)
   Genes: FRAAL_RS18990

5. L-Glutamate:NAD+ oxidoreductase (deaminating), EC 1.4.1.2, 1.4.1.3, 1.4.1.4
   H2O + NAD + L-Glutamate ⇌ NADH + NH3 + 2-Oxoglutarate + H+  (cytosol)
   Genes: FRAAL_RS00715 or FRAAL_RS29220

6. 4-Aminobutanoate:2-oxoglutarate aminotransferase, EC 2.6.1.19
   2-Oxoglutarate + GABA ⇌ L-Glutamate + 4-Oxobutanoate  (cytosol)
   Genes: FRAAL_RS26530

7. L-Glutamate:ammonia ligase (ADP-forming), EC 6.3.1.2
   ATP + NH3 + L-Glutamate → ADP + Phosphate + L-Glutamine + H+  (cytosol)
   Genes: (FRAAL_RS22525 and FRAAL_RS08155 and FRAAL_RS22510) or FRAAL_RS22515

8. L-aspartate:L-glutamine amido-ligase (AMP-forming), EC 6.3.5.4
   H2O + ATP + L-Aspartate + L-Glutamine → PPi + AMP + L-Glutamate + 2 H+ + L-Asparagine  (cytosol)
   Genes: FRAAL_RS24565 and FRAAL_RS19625

9. L-Glutamate:NADP+ oxidoreductase (deaminating), EC 1.4.1.3, 1.4.1.4
   H2O + NADP + L-Glutamate ⇌ NADPH + NH3 + 2-Oxoglutarate + H+  (cytosol)
   Genes: FRAAL_RS29220

10. L-Glutamate:NADP+ oxidoreductase (transaminating), EC 1.4.1.13
   NADP + 2 L-Glutamate ⇌ NADPH + 2-Oxoglutarate + L-Glutamine + H+  (cytosol)
   Genes: FRAAL_RS08170 and FRAAL_RS21660 and FRAAL_RS21665

11. L-Glutamine amidohydrolase, EC 3.5.1.2, 3.5.1.38, 6.3.5.4
   H2O + L-Glutamine → NH3 + L-Glutamate  (cytosol)
   Genes: FRAAL_RS14220

12. L-glutamate 1-carboxy-lyase (4-aminobutanoate-forming), EC 4.1.1.15
   L-Glutamate + H+ → CO2 + GABA  (cytosol)
   Genes: FRAAL_RS01705

13. Succinate-semialdehyde:NAD+ oxidoreductase, EC 1.2.1.16, 1.2.1.24
   H2O + NAD + 4-Oxobutanoate → NADH + Succinate + 2 H+  (cytosol)
   Genes: FRAAL_RS27755

14. L-Citrulline:L-aspartate ligase (AMP-forming), EC 6.3.4.5
   ATP + L-Aspartate + Citrulline ⇌ PPi + AMP + 2 H+ + L-Argininosuccinate  (cytosol)
   Genes: FRAAL_RS22680

15. 2-(Nomega-L-arginino)succinate arginine-lyase (fumarate-forming), EC 4.3.2.1
   L-Argininosuccinate ⇌ L-Arginine + Fumarate  (cytosol)
   Genes: FRAAL_RS22675

16. L-Aspartate ammonia-lyase, EC 3.5.1.38, 4.3.1.1
   L-Aspartate ⇌ NH3 + Fumarate  (cytosol)
   Genes: FRAAL_RS02820

Genes: FRAAL_RS29120, FRAAL_RS24565, FRAAL_RS19625, FRAAL_RS22675, FRAAL_RS04865, FRAAL_RS18990, FRAAL_RS00715, FRAAL_RS29220, FRAAL_RS26530, FRAAL_RS27755, FRAAL_RS22525, FRAAL_RS08155, FRAAL_RS22510, FRAAL_RS22515, FRAAL_RS14220, FRAAL_RS06155, FRAAL_RS04605, FRAAL_RS01705, FRAAL_RS22680, FRAAL_RS08170, FRAAL_RS21660, FRAAL_RS21665, FRAAL_RS02820

Subsystem: Alanine, aspartate and glutamate metabolism